Nitrogen Metabolism in Klebsiella pneumoniae strain iKP_SP1188
Subsystem of iYL1228 strain model iKP_SP1188, a genome-scale metabolic model of Klebsiella pneumoniae strain iKP_SP1188. It holds 6 reactions and 4 genes.

reaction | equation | compartment | EC | gene rule | PMID
4-(2-Aminoethyl)-1,2-benzenediol:oxygen oxidoreductase(deaminating)(flavin-containing) | Dopamine + H2O + O2 -> 3,4-Dihydroxyphenylacetaldehyde + Hydrogen peroxide + Ammonium | periplasm | 1.4.3.21, 1.4.3.4, 1.4.9.2 | KPSP_01963 | -
NADH:flavorubredoxin oxidoreductase | H+ + NADH + 2 Nitric oxide -> H2O + Nitrous oxide + NAD+ | cytosol | 1.7.1.14 | KPSP_03110 and KPSP_03111 | -
Nitric oxide dioxygenase | NADH + 2 Nitric oxide + 2 O2 -> H+ + NAD+ + 2 Nitrate | cytosol | 1.14.12.17 | KPSP_00519 | -
Nitric oxide dioxygenase | NADPH + 2 Nitric oxide + 2 O2 -> H+ + NADP+ + 2 Nitrate | cytosol | 1.14.12.17 | KPSP_00519 | -
Phenethylamine oxidase | H2O + O2 + Phenethylamine -> Hydrogen peroxide + Ammonium + Phenylacetaldehyde | periplasm | 1.4.3.21, 1.4.3.22, 1.4.3.4 | KPSP_01963 | -
Tyramine:oxygen oxidoreductase(deaminating)(flavin-containing) (periplasm) | H2O + O2 + Tyramine -> 4-Hydroxyphenylacetaldehyde + Hydrogen peroxide + Ammonium | periplasm | 1.4.3.21, 1.4.3.22, 1.4.3.4 | KPSP_01963 | -

Genes: KPSP_01963, KPSP_03110, KPSP_03111, KPSP_00519